# Biosynthesis of various antibiotics - Paraburkholderia phytofirmans OLGA172
KEGG pathway buz00998
Organism: Paraburkholderia phytofirmans OLGA172 (Prokaryotes > Bacteria > Betaproteobacteria > Paraburkholderia)
The steps and any description are KEGG's general ones. This genome's genes are matched to them by orthology.
Class: Metabolism > Biosynthesis of other secondary metabolites

Reactions
  Anthraniloyl-CoA => 2-Methylquinolin-4-ol. Anthraniloyl-CoA + 2 Malonyl-CoA <=> 2-Methylquinolin-4-ol + 3 CO2 + 3 CoA (R12049, EC 2.3.1.-). Catalysed by acyl carrier protein: AYM40_14690, AYM40_15400, AYM40_15405.
  Phosphoenolpyruvate <=> 3-Phosphonopyruvate (R00661, EC 5.4.2.9). Catalysed by phosphoenolpyruvate phosphomutase: AYM40_23410.
  3-Phosphonopyruvate => Phosphonoacetaldehyde. 3-Phosphonopyruvate <=> Phosphonoacetaldehyde + CO2 (R04053, EC 4.1.1.82). Catalysed by phosphonopyruvate decarboxylase: AYM40_23415.
